NT5025 (franciscozorrilla/melanie_screen_GEMs): Alternate Carbon Metabolism
Organism: an organism or community that the file does not name
60 reactions and 39 genes.
The model file names no subsystems; reactions are grouped by the subsystem or pathway that their identifiers have in BiGG, VMH, KEGG or MetaCyc, so a group may be only a fragment of its pathway.

1. Arabinose-5-phosphate isomerase, EC 5.3.1.13
   D-Ribulose 5-phosphate <=> D-Arabinose 5-phosphate  (cytosol)
   Genes: NZ_CP022122_1_1164

2. Acetyl-CoA:acetoacetyl-CoA transferase, EC 2.8.3.8
   Acetoacetate + Acetyl-CoA => Acetoacetyl-CoA + Acetate  (cytosol)
   Genes: NZ_CP022122_1_1778 or NZ_CP022122_1_1946 or (NZ_CP022122_1_1778 and NZ_CP022122_1_1946)

3. N-Acetylneuraminate lyase, EC 4.1.3.3
   N-Acetylneuraminate => N-Acetyl-D-mannosamine + Pyruvate  (cytosol)
   Genes: NZ_CP022122_1_506

4. N-acetyl-D-mannosamine kinase, EC 2.7.1.60
   N-Acetyl-D-mannosamine + ATP => N-Acetyl-D-mannosamine 6-phosphate + ADP + H+  (cytosol)
   Genes: NZ_CP022122_1_1048

5. N-acetylmannosamine 6-phosphate epimerase, EC 5.1.3.9
   N-Acetyl-D-mannosamine 6-phosphate <=> N-Acetyl-D-glucosamine 6-phosphate  (cytosol)
   Genes: NZ_CP022122_1_505

6. N-acetylglucosamine-6-phosphate deacetylase, EC 3.5.1.25
   N-Acetyl-D-glucosamine 6-phosphate + H2O => Acetate + D-Glucosamine 6-phosphate  (cytosol)
   Genes: NZ_CP022122_1_924

7. Glucosamine-6-phosphate deaminase, EC 3.5.99.6
   D-Glucosamine 6-phosphate + H2O => D-Fructose 6-phosphate + Ammonium  (cytosol)
   Genes: NZ_CP022122_1_914

8. Mannitol-1-phosphate 5-dehydrogenase, EC 1.1.1.17
   D-Mannitol 1-phosphate + NAD+ <=> D-Fructose 6-phosphate + H+ + NADH  (cytosol)

9. Mannose-6-phosphate isomerase, EC 5.3.1.8
   D-Mannose 6-phosphate <=> D-Fructose 6-phosphate  (cytosol)

10. Alcohol dehydrogenase (glycerol), EC 1.1.1.72
   D-Glyceraldehyde + H+ + NADH <=> Glycerol + NAD+  (cytosol)
   Genes: NZ_CP022122_1_572

11. Glycerol dehydrogenase, EC 1.1.1.6
   Glycerol + NAD+ => Dihydroxyacetone + H+ + NADH  (cytosol)

12. Dihydroxyacetone phosphotransferase, EC 2.7.1.121
   Dihydroxyacetone + Phosphoenolpyruvate => Dihydroxyacetone phosphate + Pyruvate  (cytosol)
   Genes: (NZ_CP022122_1_1929 and NZ_CP022122_1_1930 and NZ_CP022122_1_199 and NZ_CP022122_1_200) or (NZ_CP022122_1_1929 and NZ_CP022122_1_1930 and NZ_CP022122_1_1931 and NZ_CP022122_1_199 and NZ_CP022122_1_200)

13. Glycerol-3-phosphate dehydrogenase (NADP), EC 1.1.1.94
   Glycerol 3-phosphate + NADP+ <=> Dihydroxyacetone phosphate + H+ + NADPH  (cytosol)
   Genes: NZ_CP022122_1_1160

14. Tagatose-bisphosphate aldolase, EC 4.1.2.40
   D-Tagatose 1,6-biphosphate <=> Dihydroxyacetone phosphate + Glyceraldehyde 3-phosphate  (cytosol)

15. Glycerol kinase, EC 2.7.1.30
   ATP + Glycerol => ADP + Glycerol 3-phosphate + H+  (cytosol)
   Genes: NZ_CP022122_1_1928

16. Glycerol-3-phosphatase, EC 3.1.3.21
   Glycerol 3-phosphate + H2O => Glycerol + Phosphate  (cytosol)
   Genes: NZ_CP022122_1_1195

17. Aldehyde dehydrogenase (acetaldehyde, NAD), EC 1.2.1.5
   Acetaldehyde + H2O + NAD+ => Acetate + 2 H+ + NADH  (cytosol)
   Genes: NZ_CP022122_1_1604

18. L-fucose isomerase, EC 5.3.1.3
   D Arabinose <=> D-Ribulose  (cytosol)
   Genes: NZ_CP022122_1_1373

19. 6-phospho-beta-glucosidase
   H2O + 6pgg c => D-Glucose 6-phosphate + D-Glucose  (cytosol)

20. Phosphoglucomutase, EC 5.4.2.5
   D-Glucose 1-phosphate <=> D-Glucose 6-phosphate  (cytosol)
   Genes: NZ_CP022122_1_1683

21. Acetyl-CoA:butyrate-CoA transferase, EC 2.8.3.8
   Acetyl-CoA + Butyrate (n-C4:0) => Acetate + Butanoyl-CoA  (cytosol)
   Genes: NZ_CP022122_1_1778 or NZ_CP022122_1_1945 or NZ_CP022122_1_1946 or (NZ_CP022122_1_1778 and NZ_CP022122_1_1946)

22. Diacetylchitobiose-6-phosphate hydrolase
   Diacetylchitobiose-6-phosphate + H2O => N-Acetyl-D-glucosamine + N-Acetyl-D-glucosamine 6-phosphate  (cytosol)

23. Deoxyribokinase, EC 2.7.1.15
   ATP + Deoxyribose => 2-Deoxy-D-ribose 5-phosphate + ADP + H+  (cytosol)

24. Phosphopentomutase 2 (deoxyribose), EC 5.4.2.7
   2-Deoxy-D-ribose 1-phosphate <=> 2-Deoxy-D-ribose 5-phosphate  (cytosol)

25. Fructose-1-phosphate kinase, EC 2.7.1.56
   ATP + D-Fructose 1-phosphate => ADP + D-Fructose 1,6-bisphosphate + H+  (cytosol)
   Genes: NZ_CP022122_1_547

26. Galactokinase, EC 2.7.1.6
   ATP + D-Galactose <=> ADP + Alpha-D-Galactose 1-phosphate + H+  (cytosol)
   Genes: NZ_CP022122_1_368

27. Galactitol-1-phosphate dehydrogenase, EC 1.1.1.251, 1.1.1.
   Galactitol 1-phosphate + NAD+ <=> H+ + NADH + D-Tagatose 6-phosphate  (cytosol)

28. Phosphofructokinase, EC 2.7.1.56
   ATP + D-Tagatose 6-phosphate => ADP + H+ + D-Tagatose 1,6-biphosphate  (cytosol)
   Genes: NZ_CP022122_1_1642

29. Glycolate oxidase
   Glycolate + Menaquinone 8 => Glyoxylate + Menaquinol 8  (cytosol)
   Genes: NZ_CP022122_1_448

30. Glucuronate 1-phosphate phosphatase (periplasm)
   D-Glucuronate 1-phosphate + H2O => D-Glucuronate + Phosphate  (periplasm)

31. 3-hydroxyadipyl-CoA dehydrogenase (NAD+), EC 1.1.1.35
   (3S)-3-Hydroxyadipyl-CoA + NAD+ <=> H+ + NADH + 3-Oxoadipyl-CoA  (cytosol)

32. Hydroxypyruvate reductase (NADH), EC 1.1.1.81
   H+ + Hydroxypyruvate + NADH => (R)-Glycerate + NAD+  (cytosol)
   Genes: NZ_CP022122_1_1097 or NZ_CP022122_1_1552

33. Acetyl-CoA:hexanoate-CoA transferase, EC 2.8.3.8
   Acetyl-CoA + Hexanoate (n-C6:0) => Acetate + Hexanoyl-CoA (n-C6:0CoA)  (cytosol)
   Genes: NZ_CP022122_1_1778 or NZ_CP022122_1_1945 or NZ_CP022122_1_1946 or (NZ_CP022122_1_1778 and NZ_CP022122_1_1946)

34. B-galactosidase, EC 3.2.1.23
   H2O + Lactose => D-Galactose + D-Glucose  (periplasm)

35. Methylmalonyl-CoA decarboxylase, EC 4.1.1.9
   H+ + (S)-Methylmalonyl-CoA => CO2 + Propanoyl-CoA  (cytosol)

36. Pyruvate synthase
   2-Oxobutanoate + CoA + Ferredoxin (oxidized form 4:2) <=> CO2 + H+ + Propanoyl-CoA + Ferredoxin (reduced form 4:2)  (cytosol)

37. 4-methyl-2-oxopentaoate dehydrogenase (ferredoxin)
   4-Methyl-2-oxopentanoate + CoA + Ferredoxin (oxidized form 4:2) <=> CO2 + H+ + Isovaleryl-CoA + Ferredoxin (reduced form 4:2)  (cytosol)

38. 3-oxoacid CoA-transferase (Succinyl-CoA: 3-methylbutanoate)
   Succinyl-CoA + 3-Methylbutanoic acid <=> Succinate + Isovaleryl-CoA  (cytosol)
   Genes: NZ_CP022122_1_1446

39. Phosphate acetyltransferase, EC 2.3.1.8
   Phosphate + Propanoyl-CoA => CoA + Propanoyl phosphate  (cytosol)
   Genes: NZ_CP022122_1_885

40. Propionate kinase, EC 2.7.2.15
   ADP + Propanoyl phosphate <=> ATP + Propionate (n-C3:0)  (cytosol)
   Genes: NZ_CP022122_1_886

41. Acetate-CoA ligase (ADP-forming), EC 6.2.1.13
   ATP + CoA + Propionate (n-C3:0) => ADP + Phosphate + Propanoyl-CoA  (cytosol)

42. 2-Oxobutanoate formate lyase, EC 2.3.1.54
   2-Oxobutanoate + CoA => Formate + Propanoyl-CoA  (cytosol)
   Genes: NZ_CP022122_1_1789 or NZ_CP022122_1_1790 or (NZ_CP022122_1_1789 and NZ_CP022122_1_1790)

43. Phenylacetate-CoA ligase, EC 6.2.1.30
   ATP + CoA + Phenylacetic acid => AMP + Phenylacetyl-CoA + Diphosphate  (cytosol)
   Genes: NZ_CP022122_1_1938

44. Phosphomannomutase, EC 5.4.2.8
   D-Mannose 1-phosphate <=> D-Mannose 6-phosphate  (cytosol)
   Genes: NZ_CP022122_1_1503

45. Ribose 5-phosphate phosphatase
   H2O + Alpha-D-Ribose 5-phosphate => Phosphate + D-Ribose  (cytosol)
   Genes: NZ_CP022122_1_1195

46. Trehalose-6-phosphate hydrolase, EC 3.2.1.93
   H2O + Alpha,alpha'-Trehalose 6-phosphate => D-Glucose 6-phosphate + D-Glucose  (cytosol)

47. Alpha,alpha-trehalase (periplasm), EC 3.2.1.28
   H2O + Trehalose => 2 D-Glucose  (periplasm)

48. UDPglucose 4-epimerase, EC 5.1.3.2
   UDPglucose <=> UDPgalactose  (cytosol)
   Genes: NZ_CP022122_1_123 or NZ_CP022122_1_366 or NZ_CP022122_1_760

49. L-xylulokinase, EC 2.7.1.53
   ATP + L-Xylulose => ADP + H+ + L-Xylulose 5-phosphate  (cytosol)

50. L-xylulose 5-phosphate 3-epimerase, EC 5.1.3.22
   L-Xylulose 5-phosphate => L-Ribulose 5-phosphate  (cytosol)

51. L-ribulose-phosphate 4-epimerase, EC 5.1.3.4
   L-Ribulose 5-phosphate <=> D-Xylulose 5-phosphate  (cytosol)
   Genes: NZ_CP022122_1_570

52. Amylomaltase (maltotriose), EC 2.4.1.25
   Maltose + Maltotriose => D-Glucose + Maltotetraose  (cytosol)
   Genes: NZ_CP022122_1_1205

53. Amylomaltase (maltotetraose), EC 2.4.1.25
   Maltose + Maltotetraose => D-Glucose + Maltopentaose  (cytosol)
   Genes: NZ_CP022122_1_1205

54. Amylomaltase (maltopentaose), EC 2.4.1.25
   Maltose + Maltopentaose => D-Glucose + Maltohexaose  (cytosol)
   Genes: NZ_CP022122_1_1205

55. Amylomaltase (maltohexaose), EC 2.4.1.25
   Maltose + Maltohexaose => D-Glucose + Maltoheptaose  (cytosol)
   Genes: NZ_CP022122_1_1205

56. Maltodextrin glucosidase (maltoheptaose), EC 3.2.1.20
   H2O + Maltoheptaose => D-Glucose + Maltohexaose  (cytosol)

57. Maltodextrin phosphorylase (maltohexaose), EC 2.4.1.1
   Maltohexaose + Phosphate <=> D-Glucose 1-phosphate + Maltopentaose  (cytosol)

58. Maltodextrin glucosidase (maltopentaose), EC 3.2.1.74
   H2O + Maltopentaose => D-Glucose + Maltotetraose  (cytosol)

59. Maltodextrin glucosidase (maltotetraose)
   H2O + Maltotetraose => D-Glucose + Maltotriose  (cytosol)

60. Maltodextrin glucosidase (maltotriose), EC 3.2.1.20
   H2O + Maltotriose => D-Glucose + Maltose  (cytosol)